Ether lipid metabolism in Aliarcobacter butzleri RM4018
Subsystem of 367737.6 (emmamglass/PATHGENN), a genome-scale metabolic model of Aliarcobacter butzleri RM4018. It holds 3 reactions and 2 genes.
The model file names no subsystems; reactions are grouped by the subsystem or pathway that their identifiers have in BiGG, VMH, KEGG or MetaCyc, so a group may be only a fragment of its pathway.
Gene identifiers with a prefix, such as dao:Desac_1349, appear to be sequence matches in KEGG and can belong to other species.

reaction | equation | compartment | EC | gene rule | PMID
rxn33140_c: R07385 | Plasmenylethanolamine + H2O ⇌ Aminoethanol + 2-Acyl-1-(1-alkenyl)-sn-glycero-3-phosphate + H+ | cytosol | 3.1.4.4 | dao:Desac_1349 | -
rxn07264_c: Plasmanylcholine 2-acylhydrolase | 1-Radyl-2-acyl-sn-glycero-3-phosphocholine + H2O ⇌ Carboxylic acid + 1-Alkyl-sn-glycero-3-phosphocholine + H+ | cytosol | 3.1.1.4 | abu:Abu_0861 | -
rxn07256_c: Plasmenylethanolamine 2-acylhydrolase | H2O + Plasmenylethanolamine ⇌ 1-Alkenylglycerophosphoethanolamine + Carboxylic acid + H+ | cytosol | 3.1.1.4 | abu:Abu_0861 | -

Genes: dao:Desac_1349, abu:Abu_0861